Cardiolipin Biosynthesis CL(i-14:0/a-17:0/i-13:0/i-13:0) (SMP0061561, PW062513)

Organism: Homo sapiens
Category: Disease

Summary:
Cardiolipin (CL) is an important component of the inner mitochondrial membrane where it constitutes about 20% of the total lipid composition. It is essential for the optimal function of numerous enzymes that are involved in mitochondrial energy metabolism. (Wikipedia) Cardiolipin biosynthesis occurs mainly in the mitochondria, but there also exists an alternative synthesis route for CDP-diacylglycerol that takes place in the endoplasmic reticulum. This second route may supplement this pathway. All membrane-localized enzymes are coloured dark green in the image. First, dihydroxyacetone phosphate (or glycerone phosphate) from glycolysis is used by the cytosolic enzyme glycerol-3-phosphate dehydrogenase [NAD(+)] to synthesize sn-glycerol 3-phosphate. Second, the mitochondrial outer membrane enzyme glycerol-3-phosphate acyltransferase esterifies an acyl-group to the sn-1 position of sn-glycerol 3-phosphate to form 1-acyl-sn-glycerol 3-phosphate (lysophosphatidic acid or LPA). Third, the enzyme 1-acyl-sn-glycerol-3-phosphate acyltransferase converts LPA into phosphatidic acid (PA or 1,2-diacyl-sn-glycerol 3-phosphate) by esterifying an acyl-group to the sn-2 position of the glycerol backbone. PA is then transferred to the inner mitochondrial membrane to continue cardiolipin synthesis. Fourth, magnesium-dependent phosphatidate cytidylyltransferase catalyzes the conversion of PA into CDP-diacylglycerol. Fifth, CDP-diacylglycerol--glycerol-3-phosphate 3-phosphatidyltransferase synthesizes phosphatidylglycerophosphate (PGP). Sixth, phosphatidylglycerophosphatase and protein-tyrosine phosphatase dephosphorylates PGP to form phosphatidylglycerol (PG). Last, cardiolipin synthase catalyzes the synthesis of cardiolipin by transferring a phosphatidyl group from a second CDP-diacylglycerol to PG. It requires a divalent metal cation cofactor. Newly synthesized cardiolipins undergo remodeling, a process carried out by the enzyme tafazzin. A mutated tafazzin gene disrupts this post-synthetic remodeling and causes Barth syndrome (BTHS), an X-linked human disease (PMID: 16973164). BTHS patients seem to lack acyl specificity and consequently, many potential cardiolipin species can exist (PMID: 16226238).

Proteins:
Phosphatidate cytidylyltransferase 2 (CDS2, O95674); Cardiolipin synthase (CRLS1, Q9UJA2); CDP-diacylglycerol--glycerol-3-phosphate 3-phosphatidyltransferase, mitochondrial (PGS1, Q32NB8); Glycerol-3-phosphate acyltransferase 1, mitochondrial (GPAM, Q9HCL2); Glycerol-3-phosphate dehydrogenase [NAD(+)], cytoplasmic (GPD1, P21695); Phosphatidylglycerophosphatase and protein-tyrosine phosphatase 1 (PTPMT1, Q8WUK0); 1-acyl-sn-glycerol-3-phosphate acyltransferase epsilon (AGPAT5, Q9NUQ2)

Metabolites:
Anteisoheptadecanoyl-CoA; CDP-DG(i-13:0/i-13:0); CDP-DG(i-14:0/a-17:0); CL(i-14:0/a-17:0/i-13:0/i-13:0); Coenzyme A; Cytidine monophosphate; Cytidine triphosphate; Dihydroxyacetone phosphate; Glycerol 3-phosphate; Hydrogen Ion; Isotetradecanoyl-CoA; LPA(i-14:0/0:0); NAD; NADH; PA(i-14:0/a-17:0); PG(i-14:0/a-17:0); PGP(i-14:0/a-17:0); Phosphate; Pyrophosphate; Water

Reactions:
1. NADH + Dihydroxyacetone phosphate + Hydrogen Ion => NAD + Glycerol 3-phosphate; catalysed by Glycerol-3-phosphate dehydrogenase [NAD(+)], cytoplasmic (GPD1)
2. Isotetradecanoyl-CoA + Glycerol 3-phosphate => Coenzyme A + LPA(i-14:0/0:0); catalysed by Glycerol-3-phosphate acyltransferase 1, mitochondrial (GPAM)
3. LPA(i-14:0/0:0) + Anteisoheptadecanoyl-CoA => Coenzyme A + PA(i-14:0/a-17:0); catalysed by 1-acyl-sn-glycerol-3-phosphate acyltransferase epsilon (AGPAT5)
4. PA(i-14:0/a-17:0) + Cytidine triphosphate => CDP-DG(i-14:0/a-17:0) + Pyrophosphate; catalysed by Phosphatidate cytidylyltransferase 2 (CDS2); EC 2.7.7.41
5. CDP-DG(i-14:0/a-17:0) + Glycerol 3-phosphate => Cytidine monophosphate + PGP(i-14:0/a-17:0); catalysed by CDP-diacylglycerol--glycerol-3-phosphate 3-phosphatidyltransferase, mitochondrial (PGS1); EC 2.7.8.5
6. Water + PGP(i-14:0/a-17:0) => PG(i-14:0/a-17:0) + Phosphate; catalysed by Phosphatidylglycerophosphatase and protein-tyrosine phosphatase 1 (PTPMT1)
7. PG(i-14:0/a-17:0) + CDP-DG(i-13:0/i-13:0) => Cytidine monophosphate + CL(i-14:0/a-17:0/i-13:0/i-13:0); catalysed by Cardiolipin synthase (CRLS1)

Linked pathways:
Glycolysis via Dihydroxyacetone phosphate

References:
PMID 16678169, PMID 21173190, PMID 22409430, PMID 18238778, PMID 16460752, PMID 24549054, PMID 7772607, PMID 14702039, PMID 17974005